Cardiolipin Biosynthesis CL(14:0/16:1(9Z)/18:0/18:3(6Z,9Z,12Z)) (SMP0082916, PW083934)

Organism: Caenorhabditis elegans
Category: Metabolite Pathway / Metabolic

Description
Cardiolipin (CL) is an important component of the inner mitochondrial membrane where it constitutes about 20% of the total lipid composition. It is essential for the optimal function of numerous enzymes that are involved in mitochondrial energy metabolism (Wikipedia). Cardiolipin biosynthesis occurs mainly in the mitochondria, but there also exists an alternative synthesis route for CDP-diacylglycerol that takes place in the endoplasmic reticulum. This second route may supplement this pathway. All membrane-localized enzymes are coloured dark green in the image. First, dihydroxyacetone phosphate (or glycerone phosphate) from glycolysis is used by the cytosolic enzyme glycerol-3-phosphate dehydrogenase [NAD(+)] to synthesize sn-glycerol 3-phosphate. Second, the mitochondrial outer membrane enzyme glycerol-3-phosphate acyltransferase esterifies an acyl-group to the sn-1 position of sn-glycerol 3-phosphate to form 1-acyl-sn-glycerol 3-phosphate (lysophosphatidic acid or LPA). Third, the enzyme 1-acyl-sn-glycerol-3-phosphate acyltransferase converts LPA into phosphatidic acid (PA or 1,2-diacyl-sn-glycerol 3-phosphate) by esterifying an acyl-group to the sn-2 position of the glycerol backbone. PA is then transferred to the inner mitochondrial membrane to continue cardiolipin synthesis. Fourth, magnesium-dependent phosphatidate cytidylyltransferase catalyzes the conversion of PA into CDP-diacylglycerol. Fifth, CDP-diacylglycerol--glycerol-3-phosphate 3-phosphatidyltransferase synthesizes phosphatidylglycerophosphate (PGP). Sixth, phosphatidylglycerophosphatase and protein-tyrosine phosphatase dephosphorylates PGP to form phosphatidylglycerol (PG). Last, cardiolipin synthase catalyzes the synthesis of cardiolipin by transferring a phosphatidyl group from a second CDP-diacylglycerol to PG.

Proteins
Probable glycerol-3-phosphate dehydrogenase 2 (gpdh-2, P34517); Probable cardiolipin synthase (CMP-forming) (crls-1, O01916); Uncharacterized protein (F13D11.3, Q19388); CDP-diacylglycerol--glycerol-3-phosphate 3-phosphatidyltransferase (pgs-1, Q9BL79); Phosphatidate cytidylyltransferase (cdgs-1, P53439); Putative 1-acyl-sn-glycerol-3-phosphate acyltransferase acl-1 (acl-1, Q93841); Probable glycerol-3-phosphate acyltransferase, mitochondrial (acl-6, Q22949)

Metabolites
CDP-DG(14:0/16:1(9Z)); CDP-DG(18:0/18:3(6Z,9Z,12Z)); CL(14:0/16:1(9Z)/18:0/18:3(6Z,9Z,12Z)); Coenzyme A; Cytidine monophosphate; Cytidine triphosphate; Dihydroxyacetone phosphate; Glycerol 3-phosphate; Hydrogen Ion; LPA(14:0/0:0); NAD; NADH; PA(14:0/16:1(9Z)); PG(14:0/16:1(9Z)); PGP(14:0/16:1(9Z)); Palmitoleyl-CoA; Phosphate; Pyrophosphate; Tetradecanoyl-CoA; Water

Steps
1. NADH + Dihydroxyacetone phosphate + Hydrogen Ion => NAD + Glycerol 3-phosphate; catalyst: Glycerol-3-phosphate dehydrogenase [NAD(+)], cytoplasmic (gpdh-2)
2. Tetradecanoyl-CoA + Glycerol 3-phosphate => Coenzyme A + LPA(14:0/0:0); catalyst: Probable glycerol-3-phosphate acyltransferase, mitochondrial (acl-6)
3. LPA(14:0/0:0) + Palmitoleyl-CoA => Coenzyme A + PA(14:0/16:1(9Z)); catalyst: Putative 1-acyl-sn-glycerol-3-phosphate acyltransferase acl-1 (acl-1)
4. Transport: PA(14:0/16:1(9Z)) [Mitochondrial Outer Membrane] => PA(14:0/16:1(9Z)) [Mitochondrial Inner Membrane]
5. Cytidine triphosphate + PA(14:0/16:1(9Z)) => CDP-DG(14:0/16:1(9Z)) + Pyrophosphate; catalyst: Phosphatidate cytidylyltransferase (cdgs-1); EC 2.7.7.41
6. CDP-DG(14:0/16:1(9Z)) + Glycerol 3-phosphate => Cytidine monophosphate + PGP(14:0/16:1(9Z)); catalyst: CDP-diacylglycerol--glycerol-3-phosphate 3-phosphatidyltransferase (pgs-1); EC 2.7.8.5
7. Water + PGP(14:0/16:1(9Z)) => PG(14:0/16:1(9Z)) + Phosphate; catalyst: Uncharacterized protein (F13D11.3)
8. PG(14:0/16:1(9Z)) + CDP-DG(18:0/18:3(6Z,9Z,12Z)) => Cytidine monophosphate + CL(14:0/16:1(9Z)/18:0/18:3(6Z,9Z,12Z)); catalyst: Probable cardiolipin synthase (CMP-forming) (crls-1)

Linked pathways
Glycolysis via Dihydroxyacetone phosphate

References
PMID 22409430, PMID 28978773, PMID 26121959, PMID 7906398, PMID 9851916, PMID 24449268